Fatty Acid Degradation in Plesiomonas shigelloides
Subsystem of KBase model GCF_900087055.1, a genome-scale metabolic model of Plesiomonas shigelloides. It holds 4 reactions and 6 genes.
The model file names no subsystems; reactions are grouped by the subsystem or pathway that their identifiers have in BiGG, VMH, KEGG or MetaCyc, so a group may be only a fragment of its pathway.

1. (S)-3-Hydroxybutanoyl-CoA:NAD+ oxidoreductase (rxn01451_c0), EC 1.1.1.211, 1.1.1.35
   NAD + (S)-3-Hydroxybutyryl-CoA ⇌ NADH + H+ + Acetoacetyl-CoA  (cytosol)
   Genes: NCTC7364_RS14980 and NCTC7364_RS04465

2. Acetyl-CoA:acetyl-CoA C-acetyltransferase (rxn00178_c0), EC 2.3.1.9
   2 Acetyl-CoA ⇌ CoA + Acetoacetyl-CoA  (cytosol)
   Genes: (NCTC7364_RS04460 and NCTC7364_RS09930 and NCTC7364_RS14985) or (NCTC7364_RS04460 and NCTC7364_RS09930 and NCTC7364_RS14985)

3. (S)-3-Hydroxybutanoyl-CoA 3-epimerase (rxn02345_c0), EC 5.1.2.3
   (S)-3-Hydroxybutyryl-CoA ⇌ (R)-3-Hydroxybutanoyl-CoA  (cytosol)
   Genes: NCTC7364_RS14980 and NCTC7364_RS04465

4. (S)-3-Hydroxybutanoyl-CoA hydro-lyase (rxn02167_c0), EC 4.2.1.-, 4.2.1.17, 4.2.1.55
   (S)-3-Hydroxybutyryl-CoA ⇌ H2O + Crotonyl-CoA  (cytosol)
   Genes: NCTC7364_RS14980 and NCTC7364_RS04465 and NCTC7364_RS13125